GCF_000154205.1_ASM15420v1_genomic (zimmmermann-kogadeeva-group/GEMsembler): conversion of succinate to propanoate
Organism: an organism or community that the file does not name
3 reactions and 8 genes.

- L-methylmalonyl-CoA <=> Succinyl-CoA in the cytosol. (R)-Methylmalonyl-CoA CoA-carbonylmutase (EC 5.4.99.2), encoded by NZ_DS362242.1_154691_152571 and NZ_DS362242.1_156648_154759. KEGG R00833; MetaNetX MNXR101661.
- Succinate + Propionyl-CoA <=> Succinyl-CoA + Propionate in the cytosol. Propanoyl-CoA: succinate CoA-transferase (EC 2.8.3.-), encoded by NZ_DS362235.1_49661_48210. MetaNetX MNXR123152.
- H+ + L-methylmalonyl-CoA => CO2 + Propionyl-CoA in the cytosol. methylmalonyl-CoA carboxy-lyase (EC 7.2.4.3, 4.1.1.41), encoded by NZ_DS362239.1_74925_76187 and (NZ_DS362240.1_101025_102200 or NZ_DS362241.1_127394_128461) and (NZ_DS362241.1_124384_125934 or NZ_DS362246.1_227735_226218).

Genes: NZ_DS362242.1_154691_152571, NZ_DS362242.1_156648_154759, NZ_DS362235.1_49661_48210, NZ_DS362239.1_74925_76187, NZ_DS362240.1_101025_102200, NZ_DS362241.1_127394_128461, NZ_DS362241.1_124384_125934, NZ_DS362246.1_227735_226218